C5-Branched dibasic acid metabolism in Clostridium cellulolyticum (strain ATCC 35319 / DSM 5812 / JCM 6584 / H10)
Subsystem of Path2Models BMID000000140414, a genome-scale metabolic model of Clostridium cellulolyticum (strain ATCC 35319 / DSM 5812 / JCM 6584 / H10). It holds 4 reactions and 7 genes.
The model assigns no subsystems; reactions are grouped by the KEGG pathway of their KEGG reaction, so a group may be only a fragment of its pathway. Arrows are two-way because the pipeline did not curate directions.

1. R03898 (MNXR15483_i), EC 4.2.1.35
   H2O + citraconate(2-) <-> D-erythro-3-methylmalate(2-)  (intracellular)
   Genes: Ccel_0126 or Ccel_0127

2. (2R,3S)-3-methylmalate:NAD+ oxidoreductase (MNXR14719_i), EC 1.1.1.85, 1.1.1.n5
   NADH(2-) + CO(2) + 2-oxobutanoate <-> D-erythro-3-methylmalate(2-) + NAD(+)  (intracellular)
   Genes: Ccel_0128

3. (R)-2-Methylmalate hydro-lyase (MNXR7636_i), EC 4.2.1.35
   H2O + citraconate(2-) <-> D-citramalate(2-)  (intracellular)
   Genes: Ccel_0126 or Ccel_0127

4. pyruvate:pyruvate acetaldehydetransferase (decarboxylating) (MNXR392_i), EC 2.2.1.6, 4.1.3.18
   H(+) + 2 pyruvate <-> CO(2) + 2-acetyllactate  (intracellular)
   Genes: Ccel_0303 or Ccel_3436 or Ccel_3437 or MetaCyc_GJET_3511_MONOMER